Reactions with no subsystem in Komagataella phaffii GS115 (part 124 of 128)
Subsystem of modelPP_Humantransferin (edkerk/pcSecYeastSpecies), a genome-scale metabolic model of Komagataella phaffii GS115. It holds 18083 reactions and 849 genes.

17903. r_PAS_chr1-4_0539_peptide_translation
   1278 H2O + 639 ATP + 639 GTP + 9 L-Tyrosyl-tRNA(Tyr) + 16 L-Alanyl-tRNA(Ala) + 19 L-Arginyl-tRNA(Arg) + 14 L-Asparaginyl-tRNA(Asn) + 12 L-Glutaminyl-tRNA(Gln) + 15 Glycyl-tRNA(Gly) + 6 L-Histidyl-tRNA(His) + 12 L-Isoleucyl-tRNA(Ile) + 29 L-Leucyl-tRNA(Leu) + 48 L-Lysine-tRNA (Lys) + 5 L-Methionyl-tRNA (Met) + 11 L-Phenylalanyl-tRNA(Phe) + 7 L-Prolyl-tRNA(Pro) + 27 L-Seryl-tRNA(Ser) + 12 L-Threonyl-tRNA(Thr) + 2 L-Tryptophanyl-tRNA(Trp) + 12 L-Valyl-tRNA(Val) + 29 L-Aspartyl-tRNA(Asp) + 34 L-Glutamyl-tRNA(Glu) → 1278 H+ + 1278 Phosphate + 639 ADP + 639 GDP + 9 tRNA(Tyr) + 16 tRNA(Ala) + 19 tRNA(Arg) + 14 tRNA(Asn) + 12 tRNA(Gln) + 15 tRNA(Gly) + 6 tRNA(His) + 12 tRNA(Ile) + 29 tRNA(Leu) + 48 tRNA(Lys) + 5 tRNA(Met) + 11 tRNA(Phe) + 7 tRNA(Pro) + 27 tRNA(Ser) + 12 tRNA(Thr) + 2 tRNA(Trp) + 12 tRNA(Val) + 29 tRNA(Asp) + 34 tRNA (Glu) + PAS_chr1-4_0539_peptide  (cytoplasm)

17904. r_PAS_chr1-4_0567_peptide_translation
   1066 H2O + 533 ATP + 533 GTP + 13 L-Tyrosyl-tRNA(Tyr) + 20 L-Alanyl-tRNA(Ala) + 15 L-Arginyl-tRNA(Arg) + 11 L-Asparaginyl-tRNA(Asn) + 2 L-Cysteinyl-tRNA(Cys) + 11 L-Glutaminyl-tRNA(Gln) + 17 Glycyl-tRNA(Gly) + 7 L-Histidyl-tRNA(His) + 18 L-Isoleucyl-tRNA(Ile) + 25 L-Leucyl-tRNA(Leu) + 15 L-Lysine-tRNA (Lys) + 7 L-Methionyl-tRNA (Met) + 6 L-Phenylalanyl-tRNA(Phe) + 11 L-Prolyl-tRNA(Pro) + 22 L-Seryl-tRNA(Ser) + 11 L-Threonyl-tRNA(Thr) + 3 L-Tryptophanyl-tRNA(Trp) + 17 L-Valyl-tRNA(Val) + 20 L-Aspartyl-tRNA(Asp) + 15 L-Glutamyl-tRNA(Glu) → 1066 H+ + 1066 Phosphate + 533 ADP + 533 GDP + 13 tRNA(Tyr) + 20 tRNA(Ala) + 15 tRNA(Arg) + 11 tRNA(Asn) + 2 tRNA(Cys) + 11 tRNA(Gln) + 17 tRNA(Gly) + 7 tRNA(His) + 18 tRNA(Ile) + 25 tRNA(Leu) + 15 tRNA(Lys) + 7 tRNA(Met) + 6 tRNA(Phe) + 11 tRNA(Pro) + 22 tRNA(Ser) + 11 tRNA(Thr) + 3 tRNA(Trp) + 17 tRNA(Val) + 20 tRNA(Asp) + 15 tRNA (Glu) + PAS_chr1-4_0567_peptide  (cytoplasm)

17905. r_PAS_chr1-4_0589_peptide_translation
   1058 H2O + 529 ATP + 529 GTP + 8 L-Tyrosyl-tRNA(Tyr) + 26 L-Alanyl-tRNA(Ala) + 18 L-Arginyl-tRNA(Arg) + 4 L-Asparaginyl-tRNA(Asn) + L-Cysteinyl-tRNA(Cys) + 11 L-Glutaminyl-tRNA(Gln) + 29 Glycyl-tRNA(Gly) + 4 L-Histidyl-tRNA(His) + 19 L-Isoleucyl-tRNA(Ile) + 19 L-Leucyl-tRNA(Leu) + 20 L-Lysine-tRNA (Lys) + 5 L-Methionyl-tRNA (Met) + 5 L-Phenylalanyl-tRNA(Phe) + 15 L-Prolyl-tRNA(Pro) + 22 L-Seryl-tRNA(Ser) + 15 L-Threonyl-tRNA(Thr) + 3 L-Tryptophanyl-tRNA(Trp) + 18 L-Valyl-tRNA(Val) + 9 L-Aspartyl-tRNA(Asp) + 13 L-Glutamyl-tRNA(Glu) → 1058 H+ + 1058 Phosphate + 529 ADP + 529 GDP + 8 tRNA(Tyr) + 26 tRNA(Ala) + 18 tRNA(Arg) + 4 tRNA(Asn) + tRNA(Cys) + 11 tRNA(Gln) + 29 tRNA(Gly) + 4 tRNA(His) + 19 tRNA(Ile) + 19 tRNA(Leu) + 20 tRNA(Lys) + 5 tRNA(Met) + 5 tRNA(Phe) + 15 tRNA(Pro) + 22 tRNA(Ser) + 15 tRNA(Thr) + 3 tRNA(Trp) + 18 tRNA(Val) + 9 tRNA(Asp) + 13 tRNA (Glu) + PAS_chr1-4_0589_peptide  (cytoplasm)

17906. r_PAS_chr1-4_0592_peptide_translation
   3018 H2O + 1509 ATP + 1509 GTP + 27 L-Tyrosyl-tRNA(Tyr) + 52 L-Alanyl-tRNA(Ala) + 48 L-Arginyl-tRNA(Arg) + 26 L-Asparaginyl-tRNA(Asn) + 7 L-Cysteinyl-tRNA(Cys) + 26 L-Glutaminyl-tRNA(Gln) + 34 Glycyl-tRNA(Gly) + 20 L-Histidyl-tRNA(His) + 39 L-Isoleucyl-tRNA(Ile) + 77 L-Leucyl-tRNA(Leu) + 49 L-Lysine-tRNA (Lys) + 22 L-Methionyl-tRNA (Met) + 31 L-Phenylalanyl-tRNA(Phe) + 39 L-Prolyl-tRNA(Pro) + 52 L-Seryl-tRNA(Ser) + 41 L-Threonyl-tRNA(Thr) + 3 L-Tryptophanyl-tRNA(Trp) + 52 L-Valyl-tRNA(Val) + 44 L-Aspartyl-tRNA(Asp) + 65 L-Glutamyl-tRNA(Glu) → 3018 H+ + 3018 Phosphate + 1509 ADP + 1509 GDP + 27 tRNA(Tyr) + 52 tRNA(Ala) + 48 tRNA(Arg) + 26 tRNA(Asn) + 7 tRNA(Cys) + 26 tRNA(Gln) + 34 tRNA(Gly) + 20 tRNA(His) + 39 tRNA(Ile) + 77 tRNA(Leu) + 49 tRNA(Lys) + 22 tRNA(Met) + 31 tRNA(Phe) + 39 tRNA(Pro) + 52 tRNA(Ser) + 41 tRNA(Thr) + 3 tRNA(Trp) + 52 tRNA(Val) + 44 tRNA(Asp) + 65 tRNA (Glu) + PAS_chr1-4_0592_peptide  (cytoplasm)

17907. r_PAS_chr1-4_0640_peptide_translation
   1994 H2O + 997 ATP + 997 GTP + 14 L-Tyrosyl-tRNA(Tyr) + 29 L-Alanyl-tRNA(Ala) + 27 L-Arginyl-tRNA(Arg) + 28 L-Asparaginyl-tRNA(Asn) + 8 L-Cysteinyl-tRNA(Cys) + 16 L-Glutaminyl-tRNA(Gln) + 31 Glycyl-tRNA(Gly) + 12 L-Histidyl-tRNA(His) + 26 L-Isoleucyl-tRNA(Ile) + 45 L-Leucyl-tRNA(Leu) + 36 L-Lysine-tRNA (Lys) + 8 L-Methionyl-tRNA (Met) + 21 L-Phenylalanyl-tRNA(Phe) + 21 L-Prolyl-tRNA(Pro) + 47 L-Seryl-tRNA(Ser) + 32 L-Threonyl-tRNA(Thr) + 6 L-Tryptophanyl-tRNA(Trp) + 40 L-Valyl-tRNA(Val) + 26 L-Aspartyl-tRNA(Asp) + 25 L-Glutamyl-tRNA(Glu) → 1994 H+ + 1994 Phosphate + 997 ADP + 997 GDP + 14 tRNA(Tyr) + 29 tRNA(Ala) + 27 tRNA(Arg) + 28 tRNA(Asn) + 8 tRNA(Cys) + 16 tRNA(Gln) + 31 tRNA(Gly) + 12 tRNA(His) + 26 tRNA(Ile) + 45 tRNA(Leu) + 36 tRNA(Lys) + 8 tRNA(Met) + 21 tRNA(Phe) + 21 tRNA(Pro) + 47 tRNA(Ser) + 32 tRNA(Thr) + 6 tRNA(Trp) + 40 tRNA(Val) + 26 tRNA(Asp) + 25 tRNA (Glu) + PAS_chr1-4_0640_peptide  (cytoplasm)

17908. r_PAS_chr1-4_0642_peptide_translation
   990 H2O + 495 ATP + 495 GTP + 10 L-Tyrosyl-tRNA(Tyr) + 14 L-Alanyl-tRNA(Ala) + 19 L-Arginyl-tRNA(Arg) + 12 L-Asparaginyl-tRNA(Asn) + 11 L-Glutaminyl-tRNA(Gln) + 9 Glycyl-tRNA(Gly) + 7 L-Histidyl-tRNA(His) + 6 L-Isoleucyl-tRNA(Ile) + 29 L-Leucyl-tRNA(Leu) + 38 L-Lysine-tRNA (Lys) + 7 L-Methionyl-tRNA (Met) + 5 L-Phenylalanyl-tRNA(Phe) + 5 L-Prolyl-tRNA(Pro) + 7 L-Seryl-tRNA(Ser) + 13 L-Threonyl-tRNA(Thr) + L-Tryptophanyl-tRNA(Trp) + 11 L-Valyl-tRNA(Val) + 16 L-Aspartyl-tRNA(Asp) + 27 L-Glutamyl-tRNA(Glu) → 990 H+ + 990 Phosphate + 495 ADP + 495 GDP + 10 tRNA(Tyr) + 14 tRNA(Ala) + 19 tRNA(Arg) + 12 tRNA(Asn) + 11 tRNA(Gln) + 9 tRNA(Gly) + 7 tRNA(His) + 6 tRNA(Ile) + 29 tRNA(Leu) + 38 tRNA(Lys) + 7 tRNA(Met) + 5 tRNA(Phe) + 5 tRNA(Pro) + 7 tRNA(Ser) + 13 tRNA(Thr) + tRNA(Trp) + 11 tRNA(Val) + 16 tRNA(Asp) + 27 tRNA (Glu) + PAS_chr1-4_0642_peptide  (cytoplasm)

17909. r_PAS_chr1-4_0664_peptide_translation
   3282 H2O + 1641 ATP + 1641 GTP + 21 L-Tyrosyl-tRNA(Tyr) + 49 L-Alanyl-tRNA(Ala) + 43 L-Arginyl-tRNA(Arg) + 28 L-Asparaginyl-tRNA(Asn) + 2 L-Cysteinyl-tRNA(Cys) + 25 L-Glutaminyl-tRNA(Gln) + 44 Glycyl-tRNA(Gly) + 24 L-Histidyl-tRNA(His) + 48 L-Isoleucyl-tRNA(Ile) + 63 L-Leucyl-tRNA(Leu) + 60 L-Lysine-tRNA (Lys) + 11 L-Methionyl-tRNA (Met) + 24 L-Phenylalanyl-tRNA(Phe) + 51 L-Prolyl-tRNA(Pro) + 67 L-Seryl-tRNA(Ser) + 43 L-Threonyl-tRNA(Thr) + 15 L-Tryptophanyl-tRNA(Trp) + 52 L-Valyl-tRNA(Val) + 64 L-Aspartyl-tRNA(Asp) + 86 L-Glutamyl-tRNA(Glu) → 3282 H+ + 3282 Phosphate + 1641 ADP + 1641 GDP + 21 tRNA(Tyr) + 49 tRNA(Ala) + 43 tRNA(Arg) + 28 tRNA(Asn) + 2 tRNA(Cys) + 25 tRNA(Gln) + 44 tRNA(Gly) + 24 tRNA(His) + 48 tRNA(Ile) + 63 tRNA(Leu) + 60 tRNA(Lys) + 11 tRNA(Met) + 24 tRNA(Phe) + 51 tRNA(Pro) + 67 tRNA(Ser) + 43 tRNA(Thr) + 15 tRNA(Trp) + 52 tRNA(Val) + 64 tRNA(Asp) + 86 tRNA (Glu) + PAS_chr1-4_0664_peptide  (cytoplasm)

17910. r_PAS_chr1-4_0680_peptide_translation
   746 H2O + 373 ATP + 373 GTP + 8 L-Tyrosyl-tRNA(Tyr) + 10 L-Alanyl-tRNA(Ala) + 12 L-Arginyl-tRNA(Arg) + 8 L-Asparaginyl-tRNA(Asn) + L-Cysteinyl-tRNA(Cys) + 4 L-Glutaminyl-tRNA(Gln) + 13 Glycyl-tRNA(Gly) + 9 L-Histidyl-tRNA(His) + 10 L-Isoleucyl-tRNA(Ile) + 8 L-Leucyl-tRNA(Leu) + 19 L-Lysine-tRNA (Lys) + 4 L-Methionyl-tRNA (Met) + 11 L-Phenylalanyl-tRNA(Phe) + 11 L-Prolyl-tRNA(Pro) + 14 L-Seryl-tRNA(Ser) + 9 L-Threonyl-tRNA(Thr) + 20 L-Valyl-tRNA(Val) + 6 L-Aspartyl-tRNA(Asp) + 9 L-Glutamyl-tRNA(Glu) → 746 H+ + 746 Phosphate + 373 ADP + 373 GDP + 8 tRNA(Tyr) + 10 tRNA(Ala) + 12 tRNA(Arg) + 8 tRNA(Asn) + tRNA(Cys) + 4 tRNA(Gln) + 13 tRNA(Gly) + 9 tRNA(His) + 10 tRNA(Ile) + 8 tRNA(Leu) + 19 tRNA(Lys) + 4 tRNA(Met) + 11 tRNA(Phe) + 11 tRNA(Pro) + 14 tRNA(Ser) + 9 tRNA(Thr) + 20 tRNA(Val) + 6 tRNA(Asp) + 9 tRNA (Glu) + PAS_chr1-4_0680_peptide  (cytoplasm)

17911. r_PAS_chr2-1_0022_peptide_translation
   982 H2O + 491 ATP + 491 GTP + 14 L-Tyrosyl-tRNA(Tyr) + 18 L-Alanyl-tRNA(Ala) + 16 L-Arginyl-tRNA(Arg) + 14 L-Asparaginyl-tRNA(Asn) + 2 L-Cysteinyl-tRNA(Cys) + 8 L-Glutaminyl-tRNA(Gln) + 16 Glycyl-tRNA(Gly) + 4 L-Histidyl-tRNA(His) + 19 L-Isoleucyl-tRNA(Ile) + 26 L-Leucyl-tRNA(Leu) + 21 L-Lysine-tRNA (Lys) + 4 L-Methionyl-tRNA (Met) + 10 L-Phenylalanyl-tRNA(Phe) + 11 L-Prolyl-tRNA(Pro) + 10 L-Seryl-tRNA(Ser) + 9 L-Threonyl-tRNA(Thr) + L-Tryptophanyl-tRNA(Trp) + 17 L-Valyl-tRNA(Val) + 6 L-Aspartyl-tRNA(Asp) + 19 L-Glutamyl-tRNA(Glu) → 982 H+ + 982 Phosphate + 491 ADP + 491 GDP + 14 tRNA(Tyr) + 18 tRNA(Ala) + 16 tRNA(Arg) + 14 tRNA(Asn) + 2 tRNA(Cys) + 8 tRNA(Gln) + 16 tRNA(Gly) + 4 tRNA(His) + 19 tRNA(Ile) + 26 tRNA(Leu) + 21 tRNA(Lys) + 4 tRNA(Met) + 10 tRNA(Phe) + 11 tRNA(Pro) + 10 tRNA(Ser) + 9 tRNA(Thr) + tRNA(Trp) + 17 tRNA(Val) + 6 tRNA(Asp) + 19 tRNA (Glu) + PAS_chr2-1_0022_peptide  (cytoplasm)

17912. r_PAS_chr2-1_0030_peptide_translation
   1998 H2O + 999 ATP + 999 GTP + 12 L-Tyrosyl-tRNA(Tyr) + 29 L-Alanyl-tRNA(Ala) + 18 L-Arginyl-tRNA(Arg) + 20 L-Asparaginyl-tRNA(Asn) + 5 L-Cysteinyl-tRNA(Cys) + 23 L-Glutaminyl-tRNA(Gln) + 30 Glycyl-tRNA(Gly) + 12 L-Histidyl-tRNA(His) + 31 L-Isoleucyl-tRNA(Ile) + 45 L-Leucyl-tRNA(Leu) + 70 L-Lysine-tRNA (Lys) + 9 L-Methionyl-tRNA (Met) + 15 L-Phenylalanyl-tRNA(Phe) + 16 L-Prolyl-tRNA(Pro) + 27 L-Seryl-tRNA(Ser) + 29 L-Threonyl-tRNA(Thr) + 2 L-Tryptophanyl-tRNA(Trp) + 34 L-Valyl-tRNA(Val) + 32 L-Aspartyl-tRNA(Asp) + 40 L-Glutamyl-tRNA(Glu) → 1998 H+ + 1998 Phosphate + 999 ADP + 999 GDP + 12 tRNA(Tyr) + 29 tRNA(Ala) + 18 tRNA(Arg) + 20 tRNA(Asn) + 5 tRNA(Cys) + 23 tRNA(Gln) + 30 tRNA(Gly) + 12 tRNA(His) + 31 tRNA(Ile) + 45 tRNA(Leu) + 70 tRNA(Lys) + 9 tRNA(Met) + 15 tRNA(Phe) + 16 tRNA(Pro) + 27 tRNA(Ser) + 29 tRNA(Thr) + 2 tRNA(Trp) + 34 tRNA(Val) + 32 tRNA(Asp) + 40 tRNA (Glu) + PAS_chr2-1_0030_peptide  (cytoplasm)

17913. r_PAS_chr2-1_0086_peptide_translation
   638 H2O + 319 ATP + 319 GTP + L-Tyrosyl-tRNA(Tyr) + 19 L-Alanyl-tRNA(Ala) + 15 L-Arginyl-tRNA(Arg) + 3 L-Asparaginyl-tRNA(Asn) + 8 L-Glutaminyl-tRNA(Gln) + 9 Glycyl-tRNA(Gly) + 4 L-Histidyl-tRNA(His) + 12 L-Isoleucyl-tRNA(Ile) + 6 L-Leucyl-tRNA(Leu) + 28 L-Lysine-tRNA (Lys) + 2 L-Methionyl-tRNA (Met) + 8 L-Phenylalanyl-tRNA(Phe) + 3 L-Prolyl-tRNA(Pro) + 14 L-Seryl-tRNA(Ser) + 7 L-Threonyl-tRNA(Thr) + L-Tryptophanyl-tRNA(Trp) + 5 L-Valyl-tRNA(Val) + 3 L-Aspartyl-tRNA(Asp) + 11 L-Glutamyl-tRNA(Glu) → 638 H+ + 638 Phosphate + 319 ADP + 319 GDP + tRNA(Tyr) + 19 tRNA(Ala) + 15 tRNA(Arg) + 3 tRNA(Asn) + 8 tRNA(Gln) + 9 tRNA(Gly) + 4 tRNA(His) + 12 tRNA(Ile) + 6 tRNA(Leu) + 28 tRNA(Lys) + 2 tRNA(Met) + 8 tRNA(Phe) + 3 tRNA(Pro) + 14 tRNA(Ser) + 7 tRNA(Thr) + tRNA(Trp) + 5 tRNA(Val) + 3 tRNA(Asp) + 11 tRNA (Glu) + PAS_chr2-1_0086_peptide  (cytoplasm)

17914. r_PAS_chr2-1_0087_peptide_translation
   434 H2O + 217 ATP + 217 GTP + 5 L-Tyrosyl-tRNA(Tyr) + 8 L-Alanyl-tRNA(Ala) + 3 L-Arginyl-tRNA(Arg) + 7 L-Asparaginyl-tRNA(Asn) + L-Cysteinyl-tRNA(Cys) + 3 L-Glutaminyl-tRNA(Gln) + 10 Glycyl-tRNA(Gly) + 8 L-Isoleucyl-tRNA(Ile) + 13 L-Leucyl-tRNA(Leu) + 12 L-Lysine-tRNA (Lys) + 3 L-Methionyl-tRNA (Met) + 3 L-Phenylalanyl-tRNA(Phe) + 2 L-Prolyl-tRNA(Pro) + 9 L-Seryl-tRNA(Ser) + 8 L-Threonyl-tRNA(Thr) + 6 L-Valyl-tRNA(Val) + 4 L-Aspartyl-tRNA(Asp) + 3 L-Glutamyl-tRNA(Glu) → 434 H+ + 434 Phosphate + 217 ADP + 217 GDP + 5 tRNA(Tyr) + 8 tRNA(Ala) + 3 tRNA(Arg) + 7 tRNA(Asn) + tRNA(Cys) + 3 tRNA(Gln) + 10 tRNA(Gly) + 8 tRNA(Ile) + 13 tRNA(Leu) + 12 tRNA(Lys) + 3 tRNA(Met) + 3 tRNA(Phe) + 2 tRNA(Pro) + 9 tRNA(Ser) + 8 tRNA(Thr) + 6 tRNA(Val) + 4 tRNA(Asp) + 3 tRNA (Glu) + PAS_chr2-1_0087_peptide  (cytoplasm)

17915. r_PAS_chr2-1_0105_peptide_translation
   2186 H2O + 1093 ATP + 1093 GTP + 17 L-Tyrosyl-tRNA(Tyr) + 37 L-Alanyl-tRNA(Ala) + 23 L-Arginyl-tRNA(Arg) + 25 L-Asparaginyl-tRNA(Asn) + 9 L-Cysteinyl-tRNA(Cys) + 19 L-Glutaminyl-tRNA(Gln) + 34 Glycyl-tRNA(Gly) + 8 L-Histidyl-tRNA(His) + 41 L-Isoleucyl-tRNA(Ile) + 60 L-Leucyl-tRNA(Leu) + 33 L-Lysine-tRNA (Lys) + 6 L-Methionyl-tRNA (Met) + 12 L-Phenylalanyl-tRNA(Phe) + 32 L-Prolyl-tRNA(Pro) + 45 L-Seryl-tRNA(Ser) + 42 L-Threonyl-tRNA(Thr) + L-Tryptophanyl-tRNA(Trp) + 43 L-Valyl-tRNA(Val) + 24 L-Aspartyl-tRNA(Asp) + 35 L-Glutamyl-tRNA(Glu) → 2186 H+ + 2186 Phosphate + 1093 ADP + 1093 GDP + 17 tRNA(Tyr) + 37 tRNA(Ala) + 23 tRNA(Arg) + 25 tRNA(Asn) + 9 tRNA(Cys) + 19 tRNA(Gln) + 34 tRNA(Gly) + 8 tRNA(His) + 41 tRNA(Ile) + 60 tRNA(Leu) + 33 tRNA(Lys) + 6 tRNA(Met) + 12 tRNA(Phe) + 32 tRNA(Pro) + 45 tRNA(Ser) + 42 tRNA(Thr) + tRNA(Trp) + 43 tRNA(Val) + 24 tRNA(Asp) + 35 tRNA (Glu) + PAS_chr2-1_0105_peptide  (cytoplasm)

17916. r_PAS_chr2-1_0122_peptide_translation
   1066 H2O + 533 ATP + 533 GTP + 7 L-Tyrosyl-tRNA(Tyr) + 27 L-Alanyl-tRNA(Ala) + 8 L-Arginyl-tRNA(Arg) + 10 L-Asparaginyl-tRNA(Asn) + 4 L-Cysteinyl-tRNA(Cys) + 7 L-Glutaminyl-tRNA(Gln) + 26 Glycyl-tRNA(Gly) + 8 L-Histidyl-tRNA(His) + 13 L-Isoleucyl-tRNA(Ile) + 23 L-Leucyl-tRNA(Leu) + 17 L-Lysine-tRNA (Lys) + 9 L-Methionyl-tRNA (Met) + 8 L-Phenylalanyl-tRNA(Phe) + 7 L-Prolyl-tRNA(Pro) + 18 L-Seryl-tRNA(Ser) + 21 L-Threonyl-tRNA(Thr) + 3 L-Tryptophanyl-tRNA(Trp) + 21 L-Valyl-tRNA(Val) + 11 L-Aspartyl-tRNA(Asp) + 18 L-Glutamyl-tRNA(Glu) → 1066 H+ + 1066 Phosphate + 533 ADP + 533 GDP + 7 tRNA(Tyr) + 27 tRNA(Ala) + 8 tRNA(Arg) + 10 tRNA(Asn) + 4 tRNA(Cys) + 7 tRNA(Gln) + 26 tRNA(Gly) + 8 tRNA(His) + 13 tRNA(Ile) + 23 tRNA(Leu) + 17 tRNA(Lys) + 9 tRNA(Met) + 8 tRNA(Phe) + 7 tRNA(Pro) + 18 tRNA(Ser) + 21 tRNA(Thr) + 3 tRNA(Trp) + 21 tRNA(Val) + 11 tRNA(Asp) + 18 tRNA (Glu) + PAS_chr2-1_0122_peptide  (cytoplasm)

17917. r_PAS_chr2-1_0164_peptide_translation
   3962 H2O + 1981 ATP + 1981 GTP + 35 L-Tyrosyl-tRNA(Tyr) + 33 L-Alanyl-tRNA(Ala) + 52 L-Arginyl-tRNA(Arg) + 59 L-Asparaginyl-tRNA(Asn) + 8 L-Cysteinyl-tRNA(Cys) + 41 L-Glutaminyl-tRNA(Gln) + 44 Glycyl-tRNA(Gly) + 16 L-Histidyl-tRNA(His) + 57 L-Isoleucyl-tRNA(Ile) + 149 L-Leucyl-tRNA(Leu) + 59 L-Lysine-tRNA (Lys) + 19 L-Methionyl-tRNA (Met) + 67 L-Phenylalanyl-tRNA(Phe) + 33 L-Prolyl-tRNA(Pro) + 86 L-Seryl-tRNA(Ser) + 48 L-Threonyl-tRNA(Thr) + 10 L-Tryptophanyl-tRNA(Trp) + 54 L-Valyl-tRNA(Val) + 58 L-Aspartyl-tRNA(Asp) + 62 L-Glutamyl-tRNA(Glu) → 3962 H+ + 3962 Phosphate + 1981 ADP + 1981 GDP + 35 tRNA(Tyr) + 33 tRNA(Ala) + 52 tRNA(Arg) + 59 tRNA(Asn) + 8 tRNA(Cys) + 41 tRNA(Gln) + 44 tRNA(Gly) + 16 tRNA(His) + 57 tRNA(Ile) + 149 tRNA(Leu) + 59 tRNA(Lys) + 19 tRNA(Met) + 67 tRNA(Phe) + 33 tRNA(Pro) + 86 tRNA(Ser) + 48 tRNA(Thr) + 10 tRNA(Trp) + 54 tRNA(Val) + 58 tRNA(Asp) + 62 tRNA (Glu) + PAS_chr2-1_0164_peptide  (cytoplasm)

17918. r_PAS_chr2-1_0188_peptide_translation
   1006 H2O + 503 ATP + 503 GTP + 9 L-Tyrosyl-tRNA(Tyr) + 19 L-Alanyl-tRNA(Ala) + 10 L-Arginyl-tRNA(Arg) + 15 L-Asparaginyl-tRNA(Asn) + 9 L-Glutaminyl-tRNA(Gln) + 22 Glycyl-tRNA(Gly) + 4 L-Histidyl-tRNA(His) + 14 L-Isoleucyl-tRNA(Ile) + 25 L-Leucyl-tRNA(Leu) + 16 L-Lysine-tRNA (Lys) + 6 L-Methionyl-tRNA (Met) + 8 L-Phenylalanyl-tRNA(Phe) + 10 L-Prolyl-tRNA(Pro) + 21 L-Seryl-tRNA(Ser) + 15 L-Threonyl-tRNA(Thr) + 2 L-Tryptophanyl-tRNA(Trp) + 16 L-Valyl-tRNA(Val) + 12 L-Aspartyl-tRNA(Asp) + 18 L-Glutamyl-tRNA(Glu) → 1006 H+ + 1006 Phosphate + 503 ADP + 503 GDP + 9 tRNA(Tyr) + 19 tRNA(Ala) + 10 tRNA(Arg) + 15 tRNA(Asn) + 9 tRNA(Gln) + 22 tRNA(Gly) + 4 tRNA(His) + 14 tRNA(Ile) + 25 tRNA(Leu) + 16 tRNA(Lys) + 6 tRNA(Met) + 8 tRNA(Phe) + 10 tRNA(Pro) + 21 tRNA(Ser) + 15 tRNA(Thr) + 2 tRNA(Trp) + 16 tRNA(Val) + 12 tRNA(Asp) + 18 tRNA (Glu) + PAS_chr2-1_0188_peptide  (cytoplasm)

17919. r_PAS_chr2-1_0222_peptide_translation
   3058 H2O + 1529 ATP + 1529 GTP + 18 L-Tyrosyl-tRNA(Tyr) + 35 L-Alanyl-tRNA(Ala) + 30 L-Arginyl-tRNA(Arg) + 42 L-Asparaginyl-tRNA(Asn) + 2 L-Cysteinyl-tRNA(Cys) + 23 L-Glutaminyl-tRNA(Gln) + 41 Glycyl-tRNA(Gly) + 17 L-Histidyl-tRNA(His) + 43 L-Isoleucyl-tRNA(Ile) + 80 L-Leucyl-tRNA(Leu) + 52 L-Lysine-tRNA (Lys) + 16 L-Methionyl-tRNA (Met) + 37 L-Phenylalanyl-tRNA(Phe) + 24 L-Prolyl-tRNA(Pro) + 73 L-Seryl-tRNA(Ser) + 49 L-Threonyl-tRNA(Thr) + 12 L-Tryptophanyl-tRNA(Trp) + 80 L-Valyl-tRNA(Val) + 52 L-Aspartyl-tRNA(Asp) + 38 L-Glutamyl-tRNA(Glu) → 3058 H+ + 3058 Phosphate + 1529 ADP + 1529 GDP + 18 tRNA(Tyr) + 35 tRNA(Ala) + 30 tRNA(Arg) + 42 tRNA(Asn) + 2 tRNA(Cys) + 23 tRNA(Gln) + 41 tRNA(Gly) + 17 tRNA(His) + 43 tRNA(Ile) + 80 tRNA(Leu) + 52 tRNA(Lys) + 16 tRNA(Met) + 37 tRNA(Phe) + 24 tRNA(Pro) + 73 tRNA(Ser) + 49 tRNA(Thr) + 12 tRNA(Trp) + 80 tRNA(Val) + 52 tRNA(Asp) + 38 tRNA (Glu) + PAS_chr2-1_0222_peptide  (cytoplasm)

17920. r_PAS_chr2-1_0234_peptide_translation
   906 H2O + 453 ATP + 453 GTP + 6 L-Tyrosyl-tRNA(Tyr) + 9 L-Alanyl-tRNA(Ala) + 19 L-Arginyl-tRNA(Arg) + 8 L-Asparaginyl-tRNA(Asn) + 8 L-Glutaminyl-tRNA(Gln) + 15 Glycyl-tRNA(Gly) + 6 L-Histidyl-tRNA(His) + 9 L-Isoleucyl-tRNA(Ile) + 18 L-Leucyl-tRNA(Leu) + 28 L-Lysine-tRNA (Lys) + 7 L-Methionyl-tRNA (Met) + 3 L-Phenylalanyl-tRNA(Phe) + 11 L-Prolyl-tRNA(Pro) + 14 L-Seryl-tRNA(Ser) + 8 L-Threonyl-tRNA(Thr) + 3 L-Tryptophanyl-tRNA(Trp) + 16 L-Valyl-tRNA(Val) + 15 L-Aspartyl-tRNA(Asp) + 23 L-Glutamyl-tRNA(Glu) → 906 H+ + 906 Phosphate + 453 ADP + 453 GDP + 6 tRNA(Tyr) + 9 tRNA(Ala) + 19 tRNA(Arg) + 8 tRNA(Asn) + 8 tRNA(Gln) + 15 tRNA(Gly) + 6 tRNA(His) + 9 tRNA(Ile) + 18 tRNA(Leu) + 28 tRNA(Lys) + 7 tRNA(Met) + 3 tRNA(Phe) + 11 tRNA(Pro) + 14 tRNA(Ser) + 8 tRNA(Thr) + 3 tRNA(Trp) + 16 tRNA(Val) + 15 tRNA(Asp) + 23 tRNA (Glu) + PAS_chr2-1_0234_peptide  (cytoplasm)

17921. r_PAS_chr2-1_0245_peptide_translation
   1646 H2O + 823 ATP + 823 GTP + 3 L-Tyrosyl-tRNA(Tyr) + 25 L-Alanyl-tRNA(Ala) + 28 L-Arginyl-tRNA(Arg) + 20 L-Asparaginyl-tRNA(Asn) + 22 L-Glutaminyl-tRNA(Gln) + 17 Glycyl-tRNA(Gly) + 6 L-Histidyl-tRNA(His) + 19 L-Isoleucyl-tRNA(Ile) + 27 L-Leucyl-tRNA(Leu) + 80 L-Lysine-tRNA (Lys) + 8 L-Methionyl-tRNA (Met) + 9 L-Phenylalanyl-tRNA(Phe) + 11 L-Prolyl-tRNA(Pro) + 27 L-Seryl-tRNA(Ser) + 13 L-Threonyl-tRNA(Thr) + 2 L-Tryptophanyl-tRNA(Trp) + 12 L-Valyl-tRNA(Val) + 32 L-Aspartyl-tRNA(Asp) + 50 L-Glutamyl-tRNA(Glu) → 1646 H+ + 1646 Phosphate + 823 ADP + 823 GDP + 3 tRNA(Tyr) + 25 tRNA(Ala) + 28 tRNA(Arg) + 20 tRNA(Asn) + 22 tRNA(Gln) + 17 tRNA(Gly) + 6 tRNA(His) + 19 tRNA(Ile) + 27 tRNA(Leu) + 80 tRNA(Lys) + 8 tRNA(Met) + 9 tRNA(Phe) + 11 tRNA(Pro) + 27 tRNA(Ser) + 13 tRNA(Thr) + 2 tRNA(Trp) + 12 tRNA(Val) + 32 tRNA(Asp) + 50 tRNA (Glu) + PAS_chr2-1_0245_peptide  (cytoplasm)

17922. r_PAS_chr2-1_0267_peptide_translation
   3514 H2O + 1757 ATP + 1757 GTP + 27 L-Tyrosyl-tRNA(Tyr) + 56 L-Alanyl-tRNA(Ala) + 50 L-Arginyl-tRNA(Arg) + 39 L-Asparaginyl-tRNA(Asn) + 9 L-Cysteinyl-tRNA(Cys) + 29 L-Glutaminyl-tRNA(Gln) + 56 Glycyl-tRNA(Gly) + 20 L-Histidyl-tRNA(His) + 54 L-Isoleucyl-tRNA(Ile) + 79 L-Leucyl-tRNA(Leu) + 43 L-Lysine-tRNA (Lys) + 12 L-Methionyl-tRNA (Met) + 56 L-Phenylalanyl-tRNA(Phe) + 25 L-Prolyl-tRNA(Pro) + 80 L-Seryl-tRNA(Ser) + 44 L-Threonyl-tRNA(Thr) + 13 L-Tryptophanyl-tRNA(Trp) + 68 L-Valyl-tRNA(Val) + 62 L-Aspartyl-tRNA(Asp) + 56 L-Glutamyl-tRNA(Glu) → 3514 H+ + 3514 Phosphate + 1757 ADP + 1757 GDP + 27 tRNA(Tyr) + 56 tRNA(Ala) + 50 tRNA(Arg) + 39 tRNA(Asn) + 9 tRNA(Cys) + 29 tRNA(Gln) + 56 tRNA(Gly) + 20 tRNA(His) + 54 tRNA(Ile) + 79 tRNA(Leu) + 43 tRNA(Lys) + 12 tRNA(Met) + 56 tRNA(Phe) + 25 tRNA(Pro) + 80 tRNA(Ser) + 44 tRNA(Thr) + 13 tRNA(Trp) + 68 tRNA(Val) + 62 tRNA(Asp) + 56 tRNA (Glu) + PAS_chr2-1_0267_peptide  (cytoplasm)

17923. r_PAS_chr2-1_0291_peptide_translation
   1114 H2O + 557 ATP + 557 GTP + 9 L-Tyrosyl-tRNA(Tyr) + 28 L-Alanyl-tRNA(Ala) + 14 L-Arginyl-tRNA(Arg) + 13 L-Asparaginyl-tRNA(Asn) + 15 L-Glutaminyl-tRNA(Gln) + 21 Glycyl-tRNA(Gly) + 5 L-Histidyl-tRNA(His) + 10 L-Isoleucyl-tRNA(Ile) + 30 L-Leucyl-tRNA(Leu) + 12 L-Lysine-tRNA (Lys) + 5 L-Methionyl-tRNA (Met) + 7 L-Phenylalanyl-tRNA(Phe) + 9 L-Prolyl-tRNA(Pro) + 18 L-Seryl-tRNA(Ser) + 18 L-Threonyl-tRNA(Thr) + L-Tryptophanyl-tRNA(Trp) + 20 L-Valyl-tRNA(Val) + 25 L-Aspartyl-tRNA(Asp) + 18 L-Glutamyl-tRNA(Glu) → 1114 H+ + 1114 Phosphate + 557 ADP + 557 GDP + 9 tRNA(Tyr) + 28 tRNA(Ala) + 14 tRNA(Arg) + 13 tRNA(Asn) + 15 tRNA(Gln) + 21 tRNA(Gly) + 5 tRNA(His) + 10 tRNA(Ile) + 30 tRNA(Leu) + 12 tRNA(Lys) + 5 tRNA(Met) + 7 tRNA(Phe) + 9 tRNA(Pro) + 18 tRNA(Ser) + 18 tRNA(Thr) + tRNA(Trp) + 20 tRNA(Val) + 25 tRNA(Asp) + 18 tRNA (Glu) + PAS_chr2-1_0291_peptide  (cytoplasm)

17924. r_PAS_chr2-1_0362_peptide_translation
   482 H2O + 241 ATP + 241 GTP + 4 L-Tyrosyl-tRNA(Tyr) + 14 L-Alanyl-tRNA(Ala) + 19 L-Arginyl-tRNA(Arg) + 7 L-Asparaginyl-tRNA(Asn) + 5 L-Cysteinyl-tRNA(Cys) + 2 L-Glutaminyl-tRNA(Gln) + 3 Glycyl-tRNA(Gly) + 3 L-Histidyl-tRNA(His) + 5 L-Isoleucyl-tRNA(Ile) + 6 L-Leucyl-tRNA(Leu) + 12 L-Lysine-tRNA (Lys) + 3 L-Methionyl-tRNA (Met) + 2 L-Phenylalanyl-tRNA(Phe) + 6 L-Prolyl-tRNA(Pro) + 7 L-Seryl-tRNA(Ser) + 2 L-Threonyl-tRNA(Thr) + 11 L-Valyl-tRNA(Val) + 4 L-Aspartyl-tRNA(Asp) + 5 L-Glutamyl-tRNA(Glu) → 482 H+ + 482 Phosphate + 241 ADP + 241 GDP + 4 tRNA(Tyr) + 14 tRNA(Ala) + 19 tRNA(Arg) + 7 tRNA(Asn) + 5 tRNA(Cys) + 2 tRNA(Gln) + 3 tRNA(Gly) + 3 tRNA(His) + 5 tRNA(Ile) + 6 tRNA(Leu) + 12 tRNA(Lys) + 3 tRNA(Met) + 2 tRNA(Phe) + 6 tRNA(Pro) + 7 tRNA(Ser) + 2 tRNA(Thr) + 11 tRNA(Val) + 4 tRNA(Asp) + 5 tRNA (Glu) + PAS_chr2-1_0362_peptide  (cytoplasm)

17925. r_PAS_chr2-1_0378_peptide_translation
   1742 H2O + 871 ATP + 871 GTP + 10 L-Tyrosyl-tRNA(Tyr) + 40 L-Alanyl-tRNA(Ala) + 29 L-Arginyl-tRNA(Arg) + 15 L-Asparaginyl-tRNA(Asn) + 3 L-Cysteinyl-tRNA(Cys) + 11 L-Glutaminyl-tRNA(Gln) + 26 Glycyl-tRNA(Gly) + 7 L-Histidyl-tRNA(His) + 27 L-Isoleucyl-tRNA(Ile) + 46 L-Leucyl-tRNA(Leu) + 34 L-Lysine-tRNA (Lys) + 10 L-Methionyl-tRNA (Met) + 15 L-Phenylalanyl-tRNA(Phe) + 19 L-Prolyl-tRNA(Pro) + 25 L-Seryl-tRNA(Ser) + 26 L-Threonyl-tRNA(Thr) + 2 L-Tryptophanyl-tRNA(Trp) + 34 L-Valyl-tRNA(Val) + 20 L-Aspartyl-tRNA(Asp) + 36 L-Glutamyl-tRNA(Glu) → 1742 H+ + 1742 Phosphate + 871 ADP + 871 GDP + 10 tRNA(Tyr) + 40 tRNA(Ala) + 29 tRNA(Arg) + 15 tRNA(Asn) + 3 tRNA(Cys) + 11 tRNA(Gln) + 26 tRNA(Gly) + 7 tRNA(His) + 27 tRNA(Ile) + 46 tRNA(Leu) + 34 tRNA(Lys) + 10 tRNA(Met) + 15 tRNA(Phe) + 19 tRNA(Pro) + 25 tRNA(Ser) + 26 tRNA(Thr) + 2 tRNA(Trp) + 34 tRNA(Val) + 20 tRNA(Asp) + 36 tRNA (Glu) + PAS_chr2-1_0378_peptide  (cytoplasm)

17926. r_PAS_chr2-1_0380_peptide_translation
   2030 H2O + 1015 ATP + 1015 GTP + 13 L-Tyrosyl-tRNA(Tyr) + 37 L-Alanyl-tRNA(Ala) + 30 L-Arginyl-tRNA(Arg) + 25 L-Asparaginyl-tRNA(Asn) + 13 L-Cysteinyl-tRNA(Cys) + 21 L-Glutaminyl-tRNA(Gln) + 19 Glycyl-tRNA(Gly) + 12 L-Histidyl-tRNA(His) + 30 L-Isoleucyl-tRNA(Ile) + 47 L-Leucyl-tRNA(Leu) + 29 L-Lysine-tRNA (Lys) + 12 L-Methionyl-tRNA (Met) + 19 L-Phenylalanyl-tRNA(Phe) + 21 L-Prolyl-tRNA(Pro) + 29 L-Seryl-tRNA(Ser) + 27 L-Threonyl-tRNA(Thr) + 4 L-Tryptophanyl-tRNA(Trp) + 38 L-Valyl-tRNA(Val) + 39 L-Aspartyl-tRNA(Asp) + 42 L-Glutamyl-tRNA(Glu) → 2030 H+ + 2030 Phosphate + 1015 ADP + 1015 GDP + 13 tRNA(Tyr) + 37 tRNA(Ala) + 30 tRNA(Arg) + 25 tRNA(Asn) + 13 tRNA(Cys) + 21 tRNA(Gln) + 19 tRNA(Gly) + 12 tRNA(His) + 30 tRNA(Ile) + 47 tRNA(Leu) + 29 tRNA(Lys) + 12 tRNA(Met) + 19 tRNA(Phe) + 21 tRNA(Pro) + 29 tRNA(Ser) + 27 tRNA(Thr) + 4 tRNA(Trp) + 38 tRNA(Val) + 39 tRNA(Asp) + 42 tRNA (Glu) + PAS_chr2-1_0380_peptide  (cytoplasm)

17927. r_PAS_chr2-1_0410_peptide_translation
   1166 H2O + 583 ATP + 583 GTP + 5 L-Tyrosyl-tRNA(Tyr) + 20 L-Alanyl-tRNA(Ala) + 11 L-Arginyl-tRNA(Arg) + 17 L-Asparaginyl-tRNA(Asn) + 5 L-Cysteinyl-tRNA(Cys) + 13 L-Glutaminyl-tRNA(Gln) + 6 Glycyl-tRNA(Gly) + 5 L-Histidyl-tRNA(His) + 21 L-Isoleucyl-tRNA(Ile) + 25 L-Leucyl-tRNA(Leu) + 33 L-Lysine-tRNA (Lys) + 11 L-Methionyl-tRNA (Met) + 9 L-Phenylalanyl-tRNA(Phe) + 16 L-Prolyl-tRNA(Pro) + 27 L-Seryl-tRNA(Ser) + 15 L-Threonyl-tRNA(Thr) + 4 L-Tryptophanyl-tRNA(Trp) + 16 L-Valyl-tRNA(Val) + 13 L-Aspartyl-tRNA(Asp) + 19 L-Glutamyl-tRNA(Glu) → 1166 H+ + 1166 Phosphate + 583 ADP + 583 GDP + 5 tRNA(Tyr) + 20 tRNA(Ala) + 11 tRNA(Arg) + 17 tRNA(Asn) + 5 tRNA(Cys) + 13 tRNA(Gln) + 6 tRNA(Gly) + 5 tRNA(His) + 21 tRNA(Ile) + 25 tRNA(Leu) + 33 tRNA(Lys) + 11 tRNA(Met) + 9 tRNA(Phe) + 16 tRNA(Pro) + 27 tRNA(Ser) + 15 tRNA(Thr) + 4 tRNA(Trp) + 16 tRNA(Val) + 13 tRNA(Asp) + 19 tRNA (Glu) + PAS_chr2-1_0410_peptide  (cytoplasm)

17928. r_PAS_chr2-1_0481_peptide_translation
   582 H2O + 291 ATP + 291 GTP + L-Tyrosyl-tRNA(Tyr) + 16 L-Alanyl-tRNA(Ala) + 16 L-Arginyl-tRNA(Arg) + 2 L-Asparaginyl-tRNA(Asn) + L-Cysteinyl-tRNA(Cys) + 4 L-Glutaminyl-tRNA(Gln) + 17 Glycyl-tRNA(Gly) + 2 L-Histidyl-tRNA(His) + 5 L-Isoleucyl-tRNA(Ile) + 7 L-Leucyl-tRNA(Leu) + 9 L-Lysine-tRNA (Lys) + 4 L-Methionyl-tRNA (Met) + 4 L-Phenylalanyl-tRNA(Phe) + 6 L-Prolyl-tRNA(Pro) + 11 L-Seryl-tRNA(Ser) + 13 L-Threonyl-tRNA(Thr) + 14 L-Valyl-tRNA(Val) + 8 L-Aspartyl-tRNA(Asp) + 5 L-Glutamyl-tRNA(Glu) → 582 H+ + 582 Phosphate + 291 ADP + 291 GDP + tRNA(Tyr) + 16 tRNA(Ala) + 16 tRNA(Arg) + 2 tRNA(Asn) + tRNA(Cys) + 4 tRNA(Gln) + 17 tRNA(Gly) + 2 tRNA(His) + 5 tRNA(Ile) + 7 tRNA(Leu) + 9 tRNA(Lys) + 4 tRNA(Met) + 4 tRNA(Phe) + 6 tRNA(Pro) + 11 tRNA(Ser) + 13 tRNA(Thr) + 14 tRNA(Val) + 8 tRNA(Asp) + 5 tRNA (Glu) + PAS_chr2-1_0481_peptide  (cytoplasm)

17929. r_PAS_chr2-1_0482_peptide_translation
   526 H2O + 263 ATP + 263 GTP + 2 L-Tyrosyl-tRNA(Tyr) + 8 L-Alanyl-tRNA(Ala) + 9 L-Arginyl-tRNA(Arg) + 8 L-Asparaginyl-tRNA(Asn) + L-Cysteinyl-tRNA(Cys) + 4 L-Glutaminyl-tRNA(Gln) + 11 Glycyl-tRNA(Gly) + 4 L-Histidyl-tRNA(His) + 13 L-Isoleucyl-tRNA(Ile) + 10 L-Leucyl-tRNA(Leu) + 10 L-Lysine-tRNA (Lys) + 4 L-Methionyl-tRNA (Met) + 7 L-Phenylalanyl-tRNA(Phe) + 3 L-Prolyl-tRNA(Pro) + 6 L-Seryl-tRNA(Ser) + 7 L-Threonyl-tRNA(Thr) + L-Tryptophanyl-tRNA(Trp) + 11 L-Valyl-tRNA(Val) + 6 L-Aspartyl-tRNA(Asp) + 6 L-Glutamyl-tRNA(Glu) → 526 H+ + 526 Phosphate + 263 ADP + 263 GDP + 2 tRNA(Tyr) + 8 tRNA(Ala) + 9 tRNA(Arg) + 8 tRNA(Asn) + tRNA(Cys) + 4 tRNA(Gln) + 11 tRNA(Gly) + 4 tRNA(His) + 13 tRNA(Ile) + 10 tRNA(Leu) + 10 tRNA(Lys) + 4 tRNA(Met) + 7 tRNA(Phe) + 3 tRNA(Pro) + 6 tRNA(Ser) + 7 tRNA(Thr) + tRNA(Trp) + 11 tRNA(Val) + 6 tRNA(Asp) + 6 tRNA (Glu) + PAS_chr2-1_0482_peptide  (cytoplasm)

17930. r_PAS_chr2-1_0483_peptide_translation
   210 H2O + 105 ATP + 105 GTP + L-Tyrosyl-tRNA(Tyr) + 2 L-Alanyl-tRNA(Ala) + 7 L-Arginyl-tRNA(Arg) + 5 L-Asparaginyl-tRNA(Asn) + 4 L-Glutaminyl-tRNA(Gln) + 2 Glycyl-tRNA(Gly) + L-Histidyl-tRNA(His) + L-Isoleucyl-tRNA(Ile) + 5 L-Leucyl-tRNA(Leu) + 10 L-Lysine-tRNA (Lys) + 2 L-Methionyl-tRNA (Met) + L-Phenylalanyl-tRNA(Phe) + 3 L-Prolyl-tRNA(Pro) + L-Seryl-tRNA(Ser) + 4 L-Threonyl-tRNA(Thr) + 2 L-Tryptophanyl-tRNA(Trp) + L-Valyl-tRNA(Val) → 210 H+ + 210 Phosphate + 105 ADP + 105 GDP + tRNA(Tyr) + 2 tRNA(Ala) + 7 tRNA(Arg) + 5 tRNA(Asn) + 4 tRNA(Gln) + 2 tRNA(Gly) + tRNA(His) + tRNA(Ile) + 5 tRNA(Leu) + 10 tRNA(Lys) + 2 tRNA(Met) + tRNA(Phe) + 3 tRNA(Pro) + tRNA(Ser) + 4 tRNA(Thr) + 2 tRNA(Trp) + tRNA(Val) + PAS_chr2-1_0483_peptide  (cytoplasm)

17931. r_PAS_chr2-1_0486_peptide_translation
   518 H2O + 259 ATP + 259 GTP + 3 L-Tyrosyl-tRNA(Tyr) + 4 L-Alanyl-tRNA(Ala) + 10 L-Arginyl-tRNA(Arg) + 5 L-Asparaginyl-tRNA(Asn) + 5 L-Cysteinyl-tRNA(Cys) + 7 L-Glutaminyl-tRNA(Gln) + 7 Glycyl-tRNA(Gly) + 2 L-Histidyl-tRNA(His) + 9 L-Isoleucyl-tRNA(Ile) + 14 L-Leucyl-tRNA(Leu) + 17 L-Lysine-tRNA (Lys) + 2 L-Methionyl-tRNA (Met) + 2 L-Phenylalanyl-tRNA(Phe) + 6 L-Prolyl-tRNA(Pro) + 9 L-Seryl-tRNA(Ser) + 8 L-Threonyl-tRNA(Thr) + 6 L-Valyl-tRNA(Val) + 7 L-Aspartyl-tRNA(Asp) + 6 L-Glutamyl-tRNA(Glu) → 518 H+ + 518 Phosphate + 259 ADP + 259 GDP + 3 tRNA(Tyr) + 4 tRNA(Ala) + 10 tRNA(Arg) + 5 tRNA(Asn) + 5 tRNA(Cys) + 7 tRNA(Gln) + 7 tRNA(Gly) + 2 tRNA(His) + 9 tRNA(Ile) + 14 tRNA(Leu) + 17 tRNA(Lys) + 2 tRNA(Met) + 2 tRNA(Phe) + 6 tRNA(Pro) + 9 tRNA(Ser) + 8 tRNA(Thr) + 6 tRNA(Val) + 7 tRNA(Asp) + 6 tRNA (Glu) + PAS_chr2-1_0486_peptide  (cytoplasm)

17932. r_PAS_chr2-1_0584_peptide_translation
   626 H2O + 313 ATP + 313 GTP + 5 L-Tyrosyl-tRNA(Tyr) + 9 L-Alanyl-tRNA(Ala) + 11 L-Arginyl-tRNA(Arg) + 7 L-Asparaginyl-tRNA(Asn) + 2 L-Cysteinyl-tRNA(Cys) + 4 L-Glutaminyl-tRNA(Gln) + 10 Glycyl-tRNA(Gly) + 6 L-Histidyl-tRNA(His) + 10 L-Isoleucyl-tRNA(Ile) + 7 L-Leucyl-tRNA(Leu) + 21 L-Lysine-tRNA (Lys) + 3 L-Methionyl-tRNA (Met) + 8 L-Phenylalanyl-tRNA(Phe) + 8 L-Prolyl-tRNA(Pro) + 8 L-Seryl-tRNA(Ser) + 13 L-Threonyl-tRNA(Thr) + L-Tryptophanyl-tRNA(Trp) + 14 L-Valyl-tRNA(Val) + 4 L-Aspartyl-tRNA(Asp) + 5 L-Glutamyl-tRNA(Glu) → 626 H+ + 626 Phosphate + 313 ADP + 313 GDP + 5 tRNA(Tyr) + 9 tRNA(Ala) + 11 tRNA(Arg) + 7 tRNA(Asn) + 2 tRNA(Cys) + 4 tRNA(Gln) + 10 tRNA(Gly) + 6 tRNA(His) + 10 tRNA(Ile) + 7 tRNA(Leu) + 21 tRNA(Lys) + 3 tRNA(Met) + 8 tRNA(Phe) + 8 tRNA(Pro) + 8 tRNA(Ser) + 13 tRNA(Thr) + tRNA(Trp) + 14 tRNA(Val) + 4 tRNA(Asp) + 5 tRNA (Glu) + PAS_chr2-1_0584_peptide  (cytoplasm)

17933. r_PAS_chr2-1_0592_peptide_translation
   8590 H2O + 4295 ATP + 4295 GTP + 56 L-Tyrosyl-tRNA(Tyr) + 103 L-Alanyl-tRNA(Ala) + 109 L-Arginyl-tRNA(Arg) + 115 L-Asparaginyl-tRNA(Asn) + 30 L-Cysteinyl-tRNA(Cys) + 88 L-Glutaminyl-tRNA(Gln) + 94 Glycyl-tRNA(Gly) + 30 L-Histidyl-tRNA(His) + 117 L-Isoleucyl-tRNA(Ile) + 234 L-Leucyl-tRNA(Leu) + 164 L-Lysine-tRNA (Lys) + 39 L-Methionyl-tRNA (Met) + 98 L-Phenylalanyl-tRNA(Phe) + 123 L-Prolyl-tRNA(Pro) + 220 L-Seryl-tRNA(Ser) + 118 L-Threonyl-tRNA(Thr) + 19 L-Tryptophanyl-tRNA(Trp) + 148 L-Valyl-tRNA(Val) + 119 L-Aspartyl-tRNA(Asp) + 123 L-Glutamyl-tRNA(Glu) → 8590 H+ + 8590 Phosphate + 4295 ADP + 4295 GDP + 56 tRNA(Tyr) + 103 tRNA(Ala) + 109 tRNA(Arg) + 115 tRNA(Asn) + 30 tRNA(Cys) + 88 tRNA(Gln) + 94 tRNA(Gly) + 30 tRNA(His) + 117 tRNA(Ile) + 234 tRNA(Leu) + 164 tRNA(Lys) + 39 tRNA(Met) + 98 tRNA(Phe) + 123 tRNA(Pro) + 220 tRNA(Ser) + 118 tRNA(Thr) + 19 tRNA(Trp) + 148 tRNA(Val) + 119 tRNA(Asp) + 123 tRNA (Glu) + PAS_chr2-1_0592_peptide  (cytoplasm)

17934. r_PAS_chr2-1_0597_peptide_translation
   522 H2O + 261 ATP + 261 GTP + L-Tyrosyl-tRNA(Tyr) + 6 L-Alanyl-tRNA(Ala) + 2 L-Arginyl-tRNA(Arg) + 5 L-Asparaginyl-tRNA(Asn) + 2 L-Cysteinyl-tRNA(Cys) + 3 L-Glutaminyl-tRNA(Gln) + 9 Glycyl-tRNA(Gly) + L-Histidyl-tRNA(His) + 8 L-Isoleucyl-tRNA(Ile) + 9 L-Leucyl-tRNA(Leu) + 14 L-Lysine-tRNA (Lys) + 3 L-Methionyl-tRNA (Met) + 8 L-Phenylalanyl-tRNA(Phe) + 4 L-Prolyl-tRNA(Pro) + 8 L-Seryl-tRNA(Ser) + 11 L-Threonyl-tRNA(Thr) + 3 L-Tryptophanyl-tRNA(Trp) + 7 L-Valyl-tRNA(Val) + 10 L-Aspartyl-tRNA(Asp) + 16 L-Glutamyl-tRNA(Glu) → 522 H+ + 522 Phosphate + 261 ADP + 261 GDP + tRNA(Tyr) + 6 tRNA(Ala) + 2 tRNA(Arg) + 5 tRNA(Asn) + 2 tRNA(Cys) + 3 tRNA(Gln) + 9 tRNA(Gly) + tRNA(His) + 8 tRNA(Ile) + 9 tRNA(Leu) + 14 tRNA(Lys) + 3 tRNA(Met) + 8 tRNA(Phe) + 4 tRNA(Pro) + 8 tRNA(Ser) + 11 tRNA(Thr) + 3 tRNA(Trp) + 7 tRNA(Val) + 10 tRNA(Asp) + 16 tRNA (Glu) + PAS_chr2-1_0597_peptide  (cytoplasm)

17935. r_PAS_chr2-1_0606_peptide_translation
   3766 H2O + 1883 ATP + 1883 GTP + 21 L-Tyrosyl-tRNA(Tyr) + 46 L-Alanyl-tRNA(Ala) + 36 L-Arginyl-tRNA(Arg) + 40 L-Asparaginyl-tRNA(Asn) + 11 L-Cysteinyl-tRNA(Cys) + 38 L-Glutaminyl-tRNA(Gln) + 56 Glycyl-tRNA(Gly) + 21 L-Histidyl-tRNA(His) + 68 L-Isoleucyl-tRNA(Ile) + 98 L-Leucyl-tRNA(Leu) + 79 L-Lysine-tRNA (Lys) + 18 L-Methionyl-tRNA (Met) + 32 L-Phenylalanyl-tRNA(Phe) + 14 L-Prolyl-tRNA(Pro) + 78 L-Seryl-tRNA(Ser) + 61 L-Threonyl-tRNA(Thr) + 16 L-Tryptophanyl-tRNA(Trp) + 69 L-Valyl-tRNA(Val) + 65 L-Aspartyl-tRNA(Asp) + 74 L-Glutamyl-tRNA(Glu) → 3766 H+ + 3766 Phosphate + 1883 ADP + 1883 GDP + 21 tRNA(Tyr) + 46 tRNA(Ala) + 36 tRNA(Arg) + 40 tRNA(Asn) + 11 tRNA(Cys) + 38 tRNA(Gln) + 56 tRNA(Gly) + 21 tRNA(His) + 68 tRNA(Ile) + 98 tRNA(Leu) + 79 tRNA(Lys) + 18 tRNA(Met) + 32 tRNA(Phe) + 14 tRNA(Pro) + 78 tRNA(Ser) + 61 tRNA(Thr) + 16 tRNA(Trp) + 69 tRNA(Val) + 65 tRNA(Asp) + 74 tRNA (Glu) + PAS_chr2-1_0606_peptide  (cytoplasm)

17936. r_PAS_chr2-1_0634_peptide_translation
   334 H2O + 167 ATP + 167 GTP + L-Tyrosyl-tRNA(Tyr) + 7 L-Alanyl-tRNA(Ala) + 3 L-Arginyl-tRNA(Arg) + L-Asparaginyl-tRNA(Asn) + 6 L-Cysteinyl-tRNA(Cys) + 4 L-Glutaminyl-tRNA(Gln) + 4 Glycyl-tRNA(Gly) + 3 L-Histidyl-tRNA(His) + L-Isoleucyl-tRNA(Ile) + 7 L-Leucyl-tRNA(Leu) + 7 L-Lysine-tRNA (Lys) + 3 L-Methionyl-tRNA (Met) + 4 L-Phenylalanyl-tRNA(Phe) + 5 L-Prolyl-tRNA(Pro) + 5 L-Seryl-tRNA(Ser) + 9 L-Threonyl-tRNA(Thr) + 7 L-Valyl-tRNA(Val) + 3 L-Aspartyl-tRNA(Asp) + 3 L-Glutamyl-tRNA(Glu) → 334 H+ + 334 Phosphate + 167 ADP + 167 GDP + tRNA(Tyr) + 7 tRNA(Ala) + 3 tRNA(Arg) + tRNA(Asn) + 6 tRNA(Cys) + 4 tRNA(Gln) + 4 tRNA(Gly) + 3 tRNA(His) + tRNA(Ile) + 7 tRNA(Leu) + 7 tRNA(Lys) + 3 tRNA(Met) + 4 tRNA(Phe) + 5 tRNA(Pro) + 5 tRNA(Ser) + 9 tRNA(Thr) + 7 tRNA(Val) + 3 tRNA(Asp) + 3 tRNA (Glu) + PAS_chr2-1_0634_peptide  (cytoplasm)

17937. r_PAS_chr2-1_0655_peptide_translation
   2066 H2O + 1033 ATP + 1033 GTP + 16 L-Tyrosyl-tRNA(Tyr) + 33 L-Alanyl-tRNA(Ala) + 30 L-Arginyl-tRNA(Arg) + 23 L-Asparaginyl-tRNA(Asn) + 2 L-Cysteinyl-tRNA(Cys) + 26 L-Glutaminyl-tRNA(Gln) + 36 Glycyl-tRNA(Gly) + 14 L-Histidyl-tRNA(His) + 28 L-Isoleucyl-tRNA(Ile) + 44 L-Leucyl-tRNA(Leu) + 43 L-Lysine-tRNA (Lys) + 12 L-Methionyl-tRNA (Met) + 13 L-Phenylalanyl-tRNA(Phe) + 25 L-Prolyl-tRNA(Pro) + 26 L-Seryl-tRNA(Ser) + 37 L-Threonyl-tRNA(Thr) + 7 L-Tryptophanyl-tRNA(Trp) + 28 L-Valyl-tRNA(Val) + 32 L-Aspartyl-tRNA(Asp) + 41 L-Glutamyl-tRNA(Glu) → 2066 H+ + 2066 Phosphate + 1033 ADP + 1033 GDP + 16 tRNA(Tyr) + 33 tRNA(Ala) + 30 tRNA(Arg) + 23 tRNA(Asn) + 2 tRNA(Cys) + 26 tRNA(Gln) + 36 tRNA(Gly) + 14 tRNA(His) + 28 tRNA(Ile) + 44 tRNA(Leu) + 43 tRNA(Lys) + 12 tRNA(Met) + 13 tRNA(Phe) + 25 tRNA(Pro) + 26 tRNA(Ser) + 37 tRNA(Thr) + 7 tRNA(Trp) + 28 tRNA(Val) + 32 tRNA(Asp) + 41 tRNA (Glu) + PAS_chr2-1_0655_peptide  (cytoplasm)

17938. r_PAS_chr2-1_0656_peptide_translation
   3850 H2O + 1925 ATP + 1925 GTP + 30 L-Tyrosyl-tRNA(Tyr) + 81 L-Alanyl-tRNA(Ala) + 31 L-Arginyl-tRNA(Arg) + 49 L-Asparaginyl-tRNA(Asn) + 10 L-Cysteinyl-tRNA(Cys) + 39 L-Glutaminyl-tRNA(Gln) + 46 Glycyl-tRNA(Gly) + 18 L-Histidyl-tRNA(His) + 59 L-Isoleucyl-tRNA(Ile) + 109 L-Leucyl-tRNA(Leu) + 61 L-Lysine-tRNA (Lys) + 13 L-Methionyl-tRNA (Met) + 40 L-Phenylalanyl-tRNA(Phe) + 32 L-Prolyl-tRNA(Pro) + 77 L-Seryl-tRNA(Ser) + 67 L-Threonyl-tRNA(Thr) + 5 L-Tryptophanyl-tRNA(Trp) + 69 L-Valyl-tRNA(Val) + 57 L-Aspartyl-tRNA(Asp) + 69 L-Glutamyl-tRNA(Glu) → 3850 H+ + 3850 Phosphate + 1925 ADP + 1925 GDP + 30 tRNA(Tyr) + 81 tRNA(Ala) + 31 tRNA(Arg) + 49 tRNA(Asn) + 10 tRNA(Cys) + 39 tRNA(Gln) + 46 tRNA(Gly) + 18 tRNA(His) + 59 tRNA(Ile) + 109 tRNA(Leu) + 61 tRNA(Lys) + 13 tRNA(Met) + 40 tRNA(Phe) + 32 tRNA(Pro) + 77 tRNA(Ser) + 67 tRNA(Thr) + 5 tRNA(Trp) + 69 tRNA(Val) + 57 tRNA(Asp) + 69 tRNA (Glu) + PAS_chr2-1_0656_peptide  (cytoplasm)

17939. r_PAS_chr2-1_0658_peptide_translation
   822 H2O + 411 ATP + 411 GTP + 11 L-Tyrosyl-tRNA(Tyr) + 8 L-Alanyl-tRNA(Ala) + 27 L-Arginyl-tRNA(Arg) + 11 L-Asparaginyl-tRNA(Asn) + L-Cysteinyl-tRNA(Cys) + 8 L-Glutaminyl-tRNA(Gln) + 14 Glycyl-tRNA(Gly) + 7 L-Histidyl-tRNA(His) + 10 L-Isoleucyl-tRNA(Ile) + 11 L-Leucyl-tRNA(Leu) + 24 L-Lysine-tRNA (Lys) + 4 L-Methionyl-tRNA (Met) + 6 L-Phenylalanyl-tRNA(Phe) + 7 L-Prolyl-tRNA(Pro) + 14 L-Seryl-tRNA(Ser) + 11 L-Threonyl-tRNA(Thr) + 5 L-Tryptophanyl-tRNA(Trp) + 15 L-Valyl-tRNA(Val) + 5 L-Aspartyl-tRNA(Asp) + 6 L-Glutamyl-tRNA(Glu) → 822 H+ + 822 Phosphate + 411 ADP + 411 GDP + 11 tRNA(Tyr) + 8 tRNA(Ala) + 27 tRNA(Arg) + 11 tRNA(Asn) + tRNA(Cys) + 8 tRNA(Gln) + 14 tRNA(Gly) + 7 tRNA(His) + 10 tRNA(Ile) + 11 tRNA(Leu) + 24 tRNA(Lys) + 4 tRNA(Met) + 6 tRNA(Phe) + 7 tRNA(Pro) + 14 tRNA(Ser) + 11 tRNA(Thr) + 5 tRNA(Trp) + 15 tRNA(Val) + 5 tRNA(Asp) + 6 tRNA (Glu) + PAS_chr2-1_0658_peptide  (cytoplasm)

17940. r_PAS_chr2-1_0680_peptide_translation
   2158 H2O + 1079 ATP + 1079 GTP + 15 L-Tyrosyl-tRNA(Tyr) + 22 L-Alanyl-tRNA(Ala) + 18 L-Arginyl-tRNA(Arg) + 39 L-Asparaginyl-tRNA(Asn) + 6 L-Cysteinyl-tRNA(Cys) + 19 L-Glutaminyl-tRNA(Gln) + 21 Glycyl-tRNA(Gly) + 8 L-Histidyl-tRNA(His) + 49 L-Isoleucyl-tRNA(Ile) + 53 L-Leucyl-tRNA(Leu) + 33 L-Lysine-tRNA (Lys) + 6 L-Methionyl-tRNA (Met) + 18 L-Phenylalanyl-tRNA(Phe) + 13 L-Prolyl-tRNA(Pro) + 58 L-Seryl-tRNA(Ser) + 37 L-Threonyl-tRNA(Thr) + 4 L-Tryptophanyl-tRNA(Trp) + 42 L-Valyl-tRNA(Val) + 36 L-Aspartyl-tRNA(Asp) + 42 L-Glutamyl-tRNA(Glu) → 2158 H+ + 2158 Phosphate + 1079 ADP + 1079 GDP + 15 tRNA(Tyr) + 22 tRNA(Ala) + 18 tRNA(Arg) + 39 tRNA(Asn) + 6 tRNA(Cys) + 19 tRNA(Gln) + 21 tRNA(Gly) + 8 tRNA(His) + 49 tRNA(Ile) + 53 tRNA(Leu) + 33 tRNA(Lys) + 6 tRNA(Met) + 18 tRNA(Phe) + 13 tRNA(Pro) + 58 tRNA(Ser) + 37 tRNA(Thr) + 4 tRNA(Trp) + 42 tRNA(Val) + 36 tRNA(Asp) + 42 tRNA (Glu) + PAS_chr2-1_0680_peptide  (cytoplasm)

17941. r_PAS_chr2-1_0709_peptide_translation
   4938 H2O + 2469 ATP + 2469 GTP + 27 L-Tyrosyl-tRNA(Tyr) + 67 L-Alanyl-tRNA(Ala) + 70 L-Arginyl-tRNA(Arg) + 50 L-Asparaginyl-tRNA(Asn) + 11 L-Cysteinyl-tRNA(Cys) + 45 L-Glutaminyl-tRNA(Gln) + 63 Glycyl-tRNA(Gly) + 23 L-Histidyl-tRNA(His) + 90 L-Isoleucyl-tRNA(Ile) + 132 L-Leucyl-tRNA(Leu) + 88 L-Lysine-tRNA (Lys) + 27 L-Methionyl-tRNA (Met) + 63 L-Phenylalanyl-tRNA(Phe) + 54 L-Prolyl-tRNA(Pro) + 84 L-Seryl-tRNA(Ser) + 66 L-Threonyl-tRNA(Thr) + 10 L-Tryptophanyl-tRNA(Trp) + 78 L-Valyl-tRNA(Val) + 78 L-Aspartyl-tRNA(Asp) + 108 L-Glutamyl-tRNA(Glu) → 4938 H+ + 4938 Phosphate + 2469 ADP + 2469 GDP + 27 tRNA(Tyr) + 67 tRNA(Ala) + 70 tRNA(Arg) + 50 tRNA(Asn) + 11 tRNA(Cys) + 45 tRNA(Gln) + 63 tRNA(Gly) + 23 tRNA(His) + 90 tRNA(Ile) + 132 tRNA(Leu) + 88 tRNA(Lys) + 27 tRNA(Met) + 63 tRNA(Phe) + 54 tRNA(Pro) + 84 tRNA(Ser) + 66 tRNA(Thr) + 10 tRNA(Trp) + 78 tRNA(Val) + 78 tRNA(Asp) + 108 tRNA (Glu) + PAS_chr2-1_0709_peptide  (cytoplasm)

17942. r_PAS_chr2-1_0725_peptide_translation
   1510 H2O + 755 ATP + 755 GTP + 13 L-Tyrosyl-tRNA(Tyr) + 21 L-Alanyl-tRNA(Ala) + 19 L-Arginyl-tRNA(Arg) + 17 L-Asparaginyl-tRNA(Asn) + 5 L-Cysteinyl-tRNA(Cys) + 11 L-Glutaminyl-tRNA(Gln) + 22 Glycyl-tRNA(Gly) + 7 L-Histidyl-tRNA(His) + 21 L-Isoleucyl-tRNA(Ile) + 34 L-Leucyl-tRNA(Leu) + 34 L-Lysine-tRNA (Lys) + 8 L-Methionyl-tRNA (Met) + 11 L-Phenylalanyl-tRNA(Phe) + 10 L-Prolyl-tRNA(Pro) + 29 L-Seryl-tRNA(Ser) + 27 L-Threonyl-tRNA(Thr) + 4 L-Tryptophanyl-tRNA(Trp) + 38 L-Valyl-tRNA(Val) + 19 L-Aspartyl-tRNA(Asp) + 27 L-Glutamyl-tRNA(Glu) → 1510 H+ + 1510 Phosphate + 755 ADP + 755 GDP + 13 tRNA(Tyr) + 21 tRNA(Ala) + 19 tRNA(Arg) + 17 tRNA(Asn) + 5 tRNA(Cys) + 11 tRNA(Gln) + 22 tRNA(Gly) + 7 tRNA(His) + 21 tRNA(Ile) + 34 tRNA(Leu) + 34 tRNA(Lys) + 8 tRNA(Met) + 11 tRNA(Phe) + 10 tRNA(Pro) + 29 tRNA(Ser) + 27 tRNA(Thr) + 4 tRNA(Trp) + 38 tRNA(Val) + 19 tRNA(Asp) + 27 tRNA (Glu) + PAS_chr2-1_0725_peptide  (cytoplasm)